Model Exported from COBRA Toolbox (hongzhonglu/yeast_GEM_multi_omics_analysis): Terpenoid backbone biosynthesis
Organism: Saccharomyces cerevisiae S288C
15 reactions and 12 genes.

1. CAAX farnesyltransferase
   4-hydroxybenzoate + nonaprenyl diphosphate -> diphosphate + nonaprenyl 4-hydroxybenzoate  (cytoplasm)
   Genes: RAM1 [YDL090C] and RAM2 [YKL019W]
   Note: model.S(601,221) curated (PR #222) | rxnDirection curated (PR #227)

2. hydroxymethylglutaryl CoA synthase
   acetoacetyl-CoA + acetyl-CoA + H2O -> 3-hydroxy-3-methylglutaryl-CoA + CoA + H+  (cytoplasm)
   Genes: ERG13 [YML126C]
   Note: alternative MetaNetX ID MNXR100660 (PR #220)

3. hydroxymethylglutaryl CoA reductase
   3-hydroxy-3-methylglutaryl-CoA + 2 H+ + 2 NADPH -> (R)-mevalonate + CoA + 2 NADP(+)  (cytoplasm)
   Genes: HMG2 [YLR450W] or HMG1 [YML075C]
   Note: alternative MetaNetX ID MNXR100659 (PR #220)

4. mevalonate kinase (atp)
   (R)-mevalonate + ATP -> (R)-5-phosphomevalonic acid + ADP + H+  (cytoplasm)
   Genes: ERG12 [YMR208W]

5. phosphomevalonate kinase
   (R)-5-phosphomevalonic acid + ATP -> (R)-5-diphosphomevalonic acid + ADP  (cytoplasm)
   Genes: ERG8 [YMR220W]

6. mevalonate pyrophoshate decarboxylase
   (R)-5-diphosphomevalonic acid + ATP -> ADP + CO2 + isopentenyl diphosphate + phosphate  (cytoplasm)
   Genes: MVD1 [YNR043W]

7. dimethylallyltranstransferase
   isopentenyl diphosphate + prenyl diphosphate(3-) -> diphosphate + geranyl diphosphate  (cytoplasm)
   Genes: ERG20 [YJL167W]

8. geranyltranstransferase
   geranyl diphosphate + isopentenyl diphosphate -> farnesyl diphosphate + diphosphate  (cytoplasm)
   Genes: ERG20 [YJL167W]

9. isopentenyl-diphosphate D-isomerase
   isopentenyl diphosphate <-> prenyl diphosphate(3-)  (cytoplasm)
   Genes: IDI1 [YPL117C]

10. mevalonate kinase (ctp)
   (R)-mevalonate + CTP -> (R)-5-phosphomevalonic acid + CDP + H+  (cytoplasm)
   Genes: ERG12 [YMR208W]

11. mevalonate kinase (gtp)
   (R)-mevalonate + GTP -> (R)-5-phosphomevalonic acid + GDP + H+  (cytoplasm)
   Genes: ERG12 [YMR208W]

12. mevalonate kinase (UTP)
   (R)-mevalonate + UTP -> (R)-5-phosphomevalonic acid + H+ + UDP  (cytoplasm)
   Genes: ERG12 [YMR208W]

13. hydroxymethylglutaryl CoA synthase
   acetoacetyl-CoA + acetyl-CoA + H2O -> 3-hydroxy-3-methylglutaryl-CoA + CoA + H+  (cytoplasm)
   Genes: ERG13 [YML126C]

14. trans-pentaprenyltranstransferase
   isopentenyl diphosphate + pentaprenyl diphosphate -> diphosphate + hexaprenyl diphosphate  (cytoplasm)
   Genes: COQ1 [YBR003W]

15. S-Adenosyl-L-methionine:protein-C-terminal-S-farnesyl-L-cysteine O-methyltransferase
   S-adenosyl-L-methionine + Protein C-terminal S-farnesyl-L-cysteine <-> S-adenosyl-L-homocysteine + Protein C-terminal S-farnesyl-L-cysteine methyl ester  (cytoplasm)
   Genes: STE14 [YDR410C]
   Note: added after new annotation (PR #142)

Genes: RAM1, RAM2, ERG20, HMG2, HMG1, ERG13, IDI1, ERG12, MVD1, ERG8, COQ1, STE14